Glucosinolate biosynthesis in Prochlorococcus marinus (strain NATL2A)
Subsystem of Path2Models BMID000000140928, a genome-scale metabolic model of Prochlorococcus marinus (strain NATL2A). It holds 3 reactions and 1 gene.
The model assigns no subsystems; reactions are grouped by the KEGG pathway of their KEGG reaction, so a group may be only a fragment of its pathway. Arrows are two-way because the pipeline did not curate directions.

reaction | equation | compartment | EC | gene rule | PMID
MNXR32586_i: L-Valine:2-oxoglutarate aminotransferase | 3-methyl-2-oxobutanoate + L-glutamate <=> L-valine zwitterion + 2-oxoglutarate | intracellular | 2.6.1.42, 2.6.1.6 | PMN2A_0332 | -
MNXR31743_i: L-Isoleucine:2-oxoglutarate aminotransferase | 2-oxoglutarate + L-isoleucine zwitterion <=> (S)-3-methyl-2-oxovalerate + L-glutamate | intracellular | 2.6.1.42, 2.6.1.67 | PMN2A_0332 | -
MNXR31792_i: L-Leucine:2-oxoglutarate aminotransferase | 4-methyl-2-oxopentanoate + L-glutamate <=> L-leucine zwitterion + 2-oxoglutarate | intracellular | 2.6.1.42, 2.6.1.6, 2.6.1.67 | PMN2A_0332 | -